A KEGG organism pathway
Organism: Salmonella enterica subsp. enterica serovar Bovismorbificans (Prokaryotes > Bacteria > Enterobacteria > Salmonella)
Genes are placed on KEGG's reference pathway by orthology. The organism may not use every step.

Reaction sequence 1 (genes listed for only part of it)
(1) Palmitoyl-CoA => trans-Hexadec-2-enoyl-CoA. Palmitoyl-CoA + FAD <=> trans-Hexadec-2-enoyl-CoA + FADH2 (R01279, EC 1.3.8.7, 1.3.99.-). Catalysed by acyl-CoA dehydrogenase: BN855_8370; acyl-CoA dehydrogenase: yafH (BN855_3000).
(2) trans-Hexadec-2-enoyl-CoA <=> (S)-3-Hydroxyhexadecanoyl-CoA. (S)-3-Hydroxyhexadecanoyl-CoA <=> trans-Hexadec-2-enoyl-CoA + H2O (R04738, EC 4.2.1.17). Catalysed by 3-hydroxyacyl-CoA dehydrogenase / enoyl-CoA hydratase / 3-hydroxybutyryl-CoA epimerase: fadJ (BN855_24740); 3-hydroxyacyl-CoA dehydrogenase / enoyl-CoA hydratase / 3-hydroxybutyryl-CoA epimerase / enoyl-CoA isomerase: fadB (BN855_40540).
(3) (S)-3-Hydroxyhexadecanoyl-CoA <=> 3-Oxopalmitoyl-CoA. (S)-3-Hydroxyhexadecanoyl-CoA + NAD+ <=> 3-Oxopalmitoyl-CoA + NADH + H+ (R04737, EC 1.1.1.35). Catalysed by 3-hydroxyacyl-CoA dehydrogenase / enoyl-CoA hydratase / 3-hydroxybutyryl-CoA epimerase: fadJ; 3-hydroxyacyl-CoA dehydrogenase / enoyl-CoA hydratase / 3-hydroxybutyryl-CoA epimerase / enoyl-CoA isomerase: fadB.
(4) 3-Oxopalmitoyl-CoA <=> Tetradecanoyl-CoA + Acetyl-CoA. Tetradecanoyl-CoA + Acetyl-CoA <=> CoA + 3-Oxopalmitoyl-CoA (R03991, EC 2.3.1.16). Catalysed by acetyl-CoA acyltransferase: fadI (BN855_24750), fadA (BN855_40530).
(5) Tetradecanoyl-CoA => trans-Tetradec-2-enoyl-CoA. Tetradecanoyl-CoA + FAD <=> trans-Tetradec-2-enoyl-CoA + FADH2 (R03990, EC 1.3.8.7, 1.3.99.-). Catalysed by acyl-CoA dehydrogenase: BN855_8370; acyl-CoA dehydrogenase: yafH.
(6) trans-Tetradec-2-enoyl-CoA <=> (S)-3-Hydroxytetradecanoyl-CoA. (S)-3-Hydroxytetradecanoyl-CoA <=> trans-Tetradec-2-enoyl-CoA + H2O (R04740, EC 4.2.1.17). Catalysed by 3-hydroxyacyl-CoA dehydrogenase / enoyl-CoA hydratase / 3-hydroxybutyryl-CoA epimerase: fadJ; 3-hydroxyacyl-CoA dehydrogenase / enoyl-CoA hydratase / 3-hydroxybutyryl-CoA epimerase / enoyl-CoA isomerase: fadB.
(7) (S)-3-Hydroxytetradecanoyl-CoA <=> 3-Oxotetradecanoyl-CoA. (S)-3-Hydroxytetradecanoyl-CoA + NAD+ <=> 3-Oxotetradecanoyl-CoA + NADH (R04739, EC 1.1.1.35). Catalysed by 3-hydroxyacyl-CoA dehydrogenase / enoyl-CoA hydratase / 3-hydroxybutyryl-CoA epimerase: fadJ; 3-hydroxyacyl-CoA dehydrogenase / enoyl-CoA hydratase / 3-hydroxybutyryl-CoA epimerase / enoyl-CoA isomerase: fadB.
(8) 3-Oxotetradecanoyl-CoA <=> Lauroyl-CoA + Acetyl-CoA. Lauroyl-CoA + Acetyl-CoA <=> CoA + 3-Oxotetradecanoyl-CoA (R03858, EC 2.3.1.16). Catalysed by acetyl-CoA acyltransferase: fadI, fadA.
(9) Lauroyl-CoA => 2-trans-Dodecenoyl-CoA. Lauroyl-CoA + FAD <=> 2-trans-Dodecenoyl-CoA + FADH2 (R03857, EC 1.3.8.7, 1.3.99.-). Catalysed by acyl-CoA dehydrogenase: BN855_8370; acyl-CoA dehydrogenase: yafH.
(10) 2-trans-Dodecenoyl-CoA <=> (S)-3-Hydroxydodecanoyl-CoA. (S)-3-Hydroxydodecanoyl-CoA <=> 2-trans-Dodecenoyl-CoA + H2O (R04170, EC 4.2.1.17). Catalysed by 3-hydroxyacyl-CoA dehydrogenase / enoyl-CoA hydratase / 3-hydroxybutyryl-CoA epimerase: fadJ; 3-hydroxyacyl-CoA dehydrogenase / enoyl-CoA hydratase / 3-hydroxybutyryl-CoA epimerase / enoyl-CoA isomerase: fadB.
(11) (S)-3-Hydroxydodecanoyl-CoA <=> 3-Oxododecanoyl-CoA. (S)-3-Hydroxydodecanoyl-CoA + NAD+ <=> 3-Oxododecanoyl-CoA + NADH + H+ (R04741, EC 1.1.1.35). Catalysed by 3-hydroxyacyl-CoA dehydrogenase / enoyl-CoA hydratase / 3-hydroxybutyryl-CoA epimerase: fadJ; 3-hydroxyacyl-CoA dehydrogenase / enoyl-CoA hydratase / 3-hydroxybutyryl-CoA epimerase / enoyl-CoA isomerase: fadB.
(12) 3-Oxododecanoyl-CoA <=> Decanoyl-CoA + Acetyl-CoA. Decanoyl-CoA + Acetyl-CoA <=> CoA + 3-Oxododecanoyl-CoA (R04742, EC 2.3.1.16). Catalysed by acetyl-CoA acyltransferase: fadI, fadA.
(13) Decanoyl-CoA => trans-Dec-2-enoyl-CoA. Decanoyl-CoA + FAD <=> trans-Dec-2-enoyl-CoA + FADH2 (R04754, EC 1.3.8.7, 1.3.99.-). Catalysed by acyl-CoA dehydrogenase: BN855_8370; acyl-CoA dehydrogenase: yafH.
(14) trans-Dec-2-enoyl-CoA <=> (S)-Hydroxydecanoyl-CoA. (S)-Hydroxydecanoyl-CoA <=> trans-Dec-2-enoyl-CoA + H2O (R04744, EC 4.2.1.17). Catalysed by 3-hydroxyacyl-CoA dehydrogenase / enoyl-CoA hydratase / 3-hydroxybutyryl-CoA epimerase: fadJ; 3-hydroxyacyl-CoA dehydrogenase / enoyl-CoA hydratase / 3-hydroxybutyryl-CoA epimerase / enoyl-CoA isomerase: fadB.
(15) (S)-Hydroxydecanoyl-CoA <=> 3-Oxodecanoyl-CoA. Reaction R04743. No gene is listed for this step.
(16) 3-Oxodecanoyl-CoA <=> Octanoyl-CoA + Acetyl-CoA. Octanoyl-CoA + Acetyl-CoA <=> CoA + 3-Oxodecanoyl-CoA (R03778, EC 2.3.1.16). Catalysed by acetyl-CoA acyltransferase: fadI, fadA.
(17) Octanoyl-CoA => trans-Oct-2-enoyl-CoA. Octanoyl-CoA + FAD <=> trans-Oct-2-enoyl-CoA + FADH2 (R03777, EC 1.3.8.7, 1.3.99.-). Catalysed by acyl-CoA dehydrogenase: BN855_8370; acyl-CoA dehydrogenase: yafH.
(18) trans-Oct-2-enoyl-CoA <=> (S)-3-Hydroxyoctanoyl-CoA. (S)-3-Hydroxyoctanoyl-CoA <=> trans-Oct-2-enoyl-CoA + H2O (R04746, EC 4.2.1.17). Catalysed by 3-hydroxyacyl-CoA dehydrogenase / enoyl-CoA hydratase / 3-hydroxybutyryl-CoA epimerase: fadJ; 3-hydroxyacyl-CoA dehydrogenase / enoyl-CoA hydratase / 3-hydroxybutyryl-CoA epimerase / enoyl-CoA isomerase: fadB.
(19) (S)-3-Hydroxyoctanoyl-CoA <=> 3-Oxooctanoyl-CoA. (S)-3-Hydroxyoctanoyl-CoA + NAD+ <=> 3-Oxooctanoyl-CoA + NADH + H+ (R04745, EC 1.1.1.35). Catalysed by 3-hydroxyacyl-CoA dehydrogenase / enoyl-CoA hydratase / 3-hydroxybutyryl-CoA epimerase: fadJ; 3-hydroxyacyl-CoA dehydrogenase / enoyl-CoA hydratase / 3-hydroxybutyryl-CoA epimerase / enoyl-CoA isomerase: fadB.
(20) 3-Oxooctanoyl-CoA <=> Hexanoyl-CoA + Acetyl-CoA. Hexanoyl-CoA + Acetyl-CoA <=> CoA + 3-Oxooctanoyl-CoA (R04747, EC 2.3.1.16). Catalysed by acetyl-CoA acyltransferase: fadI, fadA.
(21) Hexanoyl-CoA => trans-Hex-2-enoyl-CoA. Hexanoyl-CoA + FAD <=> trans-Hex-2-enoyl-CoA + FADH2 (R04751, EC 1.3.8.7, 1.3.99.-). Catalysed by acyl-CoA dehydrogenase: BN855_8370; acyl-CoA dehydrogenase: yafH.
(22) trans-Hex-2-enoyl-CoA <=> (S)-Hydroxyhexanoyl-CoA. (S)-Hydroxyhexanoyl-CoA <=> trans-Hex-2-enoyl-CoA + H2O (R04749, EC 4.2.1.17). Catalysed by 3-hydroxyacyl-CoA dehydrogenase / enoyl-CoA hydratase / 3-hydroxybutyryl-CoA epimerase: fadJ; 3-hydroxyacyl-CoA dehydrogenase / enoyl-CoA hydratase / 3-hydroxybutyryl-CoA epimerase / enoyl-CoA isomerase: fadB.
(23) (S)-Hydroxyhexanoyl-CoA <=> 3-Oxohexanoyl-CoA. (S)-Hydroxyhexanoyl-CoA + NAD+ <=> 3-Oxohexanoyl-CoA + NADH + H+ (R04748, EC 1.1.1.35). Catalysed by 3-hydroxyacyl-CoA dehydrogenase / enoyl-CoA hydratase / 3-hydroxybutyryl-CoA epimerase: fadJ; 3-hydroxyacyl-CoA dehydrogenase / enoyl-CoA hydratase / 3-hydroxybutyryl-CoA epimerase / enoyl-CoA isomerase: fadB.
(24) 3-Oxohexanoyl-CoA <=> Butanoyl-CoA + Acetyl-CoA. Acetyl-CoA + Butanoyl-CoA <=> CoA + 3-Oxohexanoyl-CoA (R01177, EC 2.3.1.16, 2.3.1.9). Catalysed by acetyl-CoA C-acetyltransferase: BN855_30840; acetyl-CoA acyltransferase: fadI, fadA.
(25) Butanoyl-CoA => Crotonoyl-CoA. Butanoyl-CoA + FAD <=> FADH2 + Crotonoyl-CoA (R01175, EC 1.3.8.7, 1.3.99.-). Catalysed by acyl-CoA dehydrogenase: BN855_8370; acyl-CoA dehydrogenase: yafH.
(26) Crotonoyl-CoA <=> (S)-3-Hydroxybutanoyl-CoA. (S)-3-Hydroxybutanoyl-CoA <=> Crotonoyl-CoA + H2O (R03026, EC 4.2.1.17). Catalysed by 3-hydroxyacyl-CoA dehydrogenase / enoyl-CoA hydratase / 3-hydroxybutyryl-CoA epimerase: fadJ; 3-hydroxyacyl-CoA dehydrogenase / enoyl-CoA hydratase / 3-hydroxybutyryl-CoA epimerase / enoyl-CoA isomerase: fadB.
(27) (S)-3-Hydroxybutanoyl-CoA <=> Acetoacetyl-CoA. (S)-3-Hydroxybutanoyl-CoA + NAD+ <=> Acetoacetyl-CoA + NADH + H+ (R01975, EC 1.1.1.35). Catalysed by 3-hydroxyacyl-CoA dehydrogenase / enoyl-CoA hydratase / 3-hydroxybutyryl-CoA epimerase: fadJ; 3-hydroxyacyl-CoA dehydrogenase / enoyl-CoA hydratase / 3-hydroxybutyryl-CoA epimerase / enoyl-CoA isomerase: fadB.
(28) Acetoacetyl-CoA <=> Acetyl-CoA. 2 Acetyl-CoA <=> CoA + Acetoacetyl-CoA (R00238, EC 2.3.1.16, 2.3.1.9). Catalysed by acetyl-CoA C-acetyltransferase: BN855_30840; acetyl-CoA acyltransferase: fadI, fadA.

Further reactions
* Hexadecanoic acid <=> Palmitoyl-CoA. ATP + Hexadecanoic acid + CoA <=> AMP + Palmitoyl-CoA + Diphosphate (R01280, EC 6.2.1.3). Catalysed by long-chain-fatty-acid---CoA ligase: BN855_18760.
* (S)-3-Hydroxybutanoyl-CoA <=> (R)-3-Hydroxybutanoyl-CoA (R03276, EC 5.1.2.3). Catalysed by 3-hydroxyacyl-CoA dehydrogenase / enoyl-CoA hydratase / 3-hydroxybutyryl-CoA epimerase: fadJ; 3-hydroxyacyl-CoA dehydrogenase / enoyl-CoA hydratase / 3-hydroxybutyryl-CoA epimerase / enoyl-CoA isomerase: fadB.
* Acyl-carrier protein + Long-chain fatty acid <=> Long-chain acyl-[acyl-carrier protein]. ATP + Long-chain fatty acid + Acyl-carrier protein <=> AMP + Diphosphate + Long-chain acyl-[acyl-carrier protein] (R01406, EC 6.2.1.20). Catalysed by acyl-[acyl-carrier-protein]-phospholipid O-acyltransferase / long-chain-fatty-acid--[acyl-carrier-protein] ligase: aas (BN855_30720).
* cis,cis-3,6-Dodecadienoyl-CoA <=> trans,cis-Lauro-2,6-dienoyl-CoA (R04756, EC 5.3.3.8). Catalysed by 3-hydroxyacyl-CoA dehydrogenase / enoyl-CoA hydratase / 3-hydroxybutyryl-CoA epimerase / enoyl-CoA isomerase: fadB.
* Primary alcohol <=> Aldehyde. Primary alcohol + NAD+ <=> Aldehyde + NADH + H+ (R00623, EC 1.1.1.1). Catalysed by S-(hydroxymethyl)glutathione dehydrogenase / alcohol dehydrogenase: BN855_16730; acetaldehyde dehydrogenase / alcohol dehydrogenase: adhE (BN855_18030); alcohol dehydrogenase, propanol-preferring: adhP (BN855_16130); alcohol dehydrogenase: BN855_41150.

Name of this pathway: Fatty acid degradation - Salmonella enterica subsp. enterica serovar Bovismorbificans
KEGG pathway senb00071
Class: Metabolism > Lipid metabolism

Modules complete in this genome
* beta-Oxidation, acyl-CoA synthesis (M00086)
* beta-Oxidation (M00087)
